# Base excision repair - Pseudomonas putida DLL-E4
KEGG pathway ppud03410
Organism: Pseudomonas putida DLL-E4 (Prokaryotes > Bacteria > other Gammaproteobacteria > Pseudomonas)
Projected from a reference pathway through KEGG orthologs, so not all of it need apply to this organism.
Class: Genetic Information Processing > Replication and repair

[Genes]
* DW66_4554: endonuclease III [K10773; EC 3.2.2.-, 4.2.99.18]
* DW66_4626: uracil-DNA glycosylase [K03648; EC 3.2.2.27]
* DW66_0290: A/G-specific adenine glycosylase [K03575; EC 3.2.2.31]
* DW66_5044: 3-methyladenine DNA glycosylase [K03652; EC 3.2.2.21]
* DW66_5363: formamidopyrimidine-DNA glycosylase [K10563; EC 3.2.2.23, 4.2.99.18]
* DW66_0710: DNA-3-methyladenine glycosylase II [K01247; EC 3.2.2.21]
* DW66_3134: alcohol dehydrogenase [K01247; EC 3.2.2.21]
* DW66_0037: DNA-3-methyladenine glycosylase I [K01246; EC 3.2.2.20]
* DW66_2511: exodeoxyribonuclease III [K01142; EC 3.1.11.2]
* DW66_3289: exonuclease III [K01142; EC 3.1.11.2]
* DW66_5711: exodeoxyribonuclease III [K01142; EC 3.1.11.2]
* DW66_0098: DNA polymerase I [K02335; EC 2.7.7.7]
* DW66_1076: single-stranded-DNA-specific exonuclease RecJ [K07462; EC 3.1.-.-]
* DW66_1410: single-stranded-DNA-specific exonuclease RecJ [K07462; EC 3.1.-.-]
* DW66_4104: NAD-dependent DNA ligase LigA [K01972; EC 6.5.1.2]
* DW66_5200: NAD-dependent DNA ligase LigB [K01972; EC 6.5.1.2]
